One subsystem of Lactobacillus plantarum strain Nizo2259 (Tjmoutinho/Lactobacillus), a genome-scale metabolic model of Lactiplantibacillus plantarum: 15 reactions and 18 genes.
The model file names no subsystems; reactions are grouped by the subsystem or pathway that their identifiers have in BiGG, VMH, KEGG or MetaCyc, so a group may be only a fragment of its pathway.

1. ATP:L-arabinose 1-phosphotransferase, EC 2.7.1.46
   ATP + L-Arabinose <-> ADP + H+ + beta-L-Arabinose 1-phosphate  (cytosol)
   Genes: 1590_._234_._peg_._448

2. CDP-3,6-dideoxy-D-glucose 2-epimerase, EC 5.1.3.10
   CDPparatose <-> CDPtyvelose  (cytosol)
   Genes: 1590_._234_._peg_._3230

3. N-Acetyl-D-glucosamine-6-phosphate amidohydrolase, EC 3.5.1.25
   H2O + N-Acetyl-D-glucosamine 6-phosphate <-> Acetate + D-Glucosamine phosphate  (cytosol)
   Genes: 1590_._234_._peg_._1656

4. D-glucosamine-6-phosphate aminohydrolase (ketol isomerizing), EC 3.5.99.6
   H2O + D-Glucosamine phosphate -> NH3 + D-fructose-6-phosphate  (cytosol)
   Genes: 1590_._234_._peg_._2305

5. D-Glucosamine 1-phosphate 1,6-phosphomutase, EC 5.4.2.10
   D-Glucosamine1-phosphate <-> D-Glucosamine phosphate  (cytosol)
   Genes: 1590_._234_._peg_._1968

6. N-Acetyl-D-glucosamine 6-phosphate 2-epimerase, EC 5.1.3.9
   N-Acetyl-D-glucosamine 6-phosphate <-> N-Acetylmannosamine 6-phosphate  (cytosol)
   Genes: 1590_._234_._peg_._2147

7. ATP:N-acyl-D-mannosamine 6-phosphotransferase, EC 2.7.1.60
   ATP + N-Acetyl-D-mannosamine <-> ADP + H+ + N-Acetylmannosamine 6-phosphate  (cytosol)
   Genes: 1590_._234_._peg_._2673 or 1590_._234_._peg_._481

8. UDP-N-acetylmuramate:NADP+ oxidoreductase, EC 1.1.1.158, 1.3.1.98
   NADP + UDP-MurNAc <-> NADPH + H+ + UDP-N-acetylglucosamine enolpyruvate  (cytosol)
   Genes: 1590_._234_._peg_._1962

9. Phosphoenolpyruvate:UDP-N-acetyl-D-glucosamine 1-carboxyvinyl-transferase, EC 2.5.1.7
   UDP-N-acetylglucosamine + Phosphoenolpyruvate <-> Phosphate + UDP-N-acetylglucosamine enolpyruvate  (cytosol)
   Genes: 1590_._234_._peg_._1212 or 1590_._234_._peg_._3405

10. Acetyl-CoA:D-glucosamine-1-phosphate N-acetyltransferase, EC 2.3.1.157
   Acetyl-CoA + D-Glucosamine1-phosphate -> CoA + H+ + N-Acetyl-D-glucosamine1-phosphate  (cytosol)
   Genes: 1590_._234_._peg_._3387 and 1590_._234_._peg_._3387

11. UTP:N-acetyl-alpha-D-glucosamine-1-phosphate uridylyltransferase, EC 2.7.7.23
   UTP + N-Acetyl-D-glucosamine1-phosphate <-> PPi + UDP-N-acetylglucosamine  (cytosol)
   Genes: (1590_._234_._peg_._3387 and 1590_._234_._peg_._3387) or (1590_._234_._peg_._1722 or 1590_._234_._peg_._2482)

12. UDP-N-acetyl-D-glucosamine 2-epimerase, EC 3.2.1.183, 5.1.3.14
   H2O + UDP-N-acetylglucosamine -> UDP + N-Acetyl-D-mannosamine  (cytosol)
   Genes: 1590_._234_._peg_._3230

13. UDP-N-acetyl-D-glucosamine 4-epimerase, EC 5.1.3.2, 5.1.3.7
   UDP-N-acetylglucosamine <-> UDP-N-acetyl-D-galactosamine  (cytosol)
   Genes: 1590_._234_._peg_._1866 or 1590_._234_._peg_._3255 or 1590_._234_._peg_._34

14. UDP-N-acetyl-D-glucosamine 2-epimerase, EC 5.1.3.14
   UDP-N-acetylglucosamine <-> UDP-N-acetyl-D-mannosamine  (cytosol)
   Genes: 1590_._234_._peg_._3230

15. ATP:D-galacturonate 1-phosphotransferase, EC 2.7.1.44
   ATP + D-Galacturonate <-> ADP + H+ + D-Galacturonate 1-phosphate  (cytosol)
   Genes: 1590_._234_._peg_._594

Genes: 1590_._234_._peg_._448, 1590_._234_._peg_._3230, 1590_._234_._peg_._1866, 1590_._234_._peg_._3255, 1590_._234_._peg_._34, 1590_._234_._peg_._1656, 1590_._234_._peg_._2673, 1590_._234_._peg_._481, 1590_._234_._peg_._2305, 1590_._234_._peg_._2147, 1590_._234_._peg_._1962, 1590_._234_._peg_._1212, 1590_._234_._peg_._3405, 1590_._234_._peg_._3387, 1590_._234_._peg_._594, 1590_._234_._peg_._1968, 1590_._234_._peg_._1722, 1590_._234_._peg_._2482

Subsystem: Amino sugar and nucleotide sugar metabolism